ecModel_batch (SysBioChalmers/workshops): Reactions with no subsystem (part 15 of 20)
Organism: Saccharomyces cerevisiae S288C
4168 reactions and 1104 genes.

reaction | equation | compartment | EC | gene rule | PMID
r_1201: L-histidine transport | H+ [extracellular] + L-histidine [extracellular] => H+ [cytoplasm] + L-histidine [cytoplasm] | several | - | TAT1 or HIP1 or GAP1 | -
r_4162_REV: Probable vacuolar amino acid transporter YPQ3 (PQ-loop repeat-containing protein 3) (Protein RTC2) (Restriction of telomere capping protein 2) (reversible) | L-histidine [cytoplasm] => L-histidine [vacuole] | several | - | RTC2 or YPQ2 | -
r_1209: L-leucine transport, vacuoluar | H+ [vacuole] + L-leucine [cytoplasm] => H+ [cytoplasm] + L-leucine [vacuole] | several | - | AVT1 | -
r_1211: L-leucine transport | H+ [extracellular] + L-leucine [extracellular] => H+ [cytoplasm] + L-leucine [cytoplasm] | several | - | BAP2 or TAT1 or AGP1 or BAP3 or GNP1 or GAP1 | -
r_1211_REV: L-leucine transport (reversible) | H+ [cytoplasm] + L-leucine [cytoplasm] => H+ [extracellular] + L-leucine [extracellular] | several | - | BAP2 or TAT1 or AGP1 or BAP3 or GNP1 or GAP1 | -
r_1212: L-lysine transport | H+ [vacuole] + L-lysine [cytoplasm] => H+ [cytoplasm] + L-lysine [vacuole] | several | - | YPQ1 or VBA2 or VBA3 or VBA1 | -
r_4163: Probable vacuolar amino acid transporter YPQ3 (PQ-loop repeat-containing protein 3) (Protein RTC2) (Restriction of telomere capping protein 2) | L-lysine [vacuole] => L-lysine [cytoplasm] | several | - | RTC2 or YPQ2 | -
r_1919: lysine transport | L-lysine [cytoplasm] => L-lysine [mitochondrion] | several | - | - | -
r_1213_REV: L-lysine transport (reversible) | H+ [cytoplasm] + L-lysine [cytoplasm] => H+ [extracellular] + L-lysine [extracellular] | several | - | GAP1 or LYP1 | -
r_1213: L-lysine transport | H+ [extracellular] + L-lysine [extracellular] => H+ [cytoplasm] + L-lysine [cytoplasm] | several | - | GAP1 or LYP1 | -
r_4163_REV: Probable vacuolar amino acid transporter YPQ3 (PQ-loop repeat-containing protein 3) (Protein RTC2) (Restriction of telomere capping protein 2) (reversible) | L-lysine [cytoplasm] => L-lysine [vacuole] | several | - | RTC2 or YPQ2 | -
r_1215: L-phenylalanine transport | H+ [extracellular] + L-phenylalanine [extracellular] => H+ [cytoplasm] + L-phenylalanine [cytoplasm] | several | - | BAP2 or AGP1 or BAP3 or GAP1 or TAT2 | -
r_2004: phenylalanine transport | L-phenylalanine [cytoplasm] => L-phenylalanine [mitochondrion] | several | - | - | -
r_1215_REV: L-phenylalanine transport (reversible) | H+ [cytoplasm] + L-phenylalanine [cytoplasm] => H+ [extracellular] + L-phenylalanine [extracellular] | several | - | BAP2 or AGP1 or BAP3 or GAP1 or TAT2 | -
r_1216: L-proline transport | H+ [extracellular] + L-proline [extracellular] => H+ [cytoplasm] + L-proline [cytoplasm] | several | - | GAP1 or PUT4 | -
r_1905: L-proline transport | L-proline [cytoplasm] => L-proline [mitochondrion] | several | - | - | -
r_1905_REV: L-proline transport (reversible) | L-proline [mitochondrion] => L-proline [cytoplasm] | several | - | - | -
r_1216_REV: L-proline transport (reversible) | H+ [cytoplasm] + L-proline [cytoplasm] => H+ [extracellular] + L-proline [extracellular] | several | - | GAP1 or PUT4 | -
r_1217: L-serine transport | H+ [extracellular] + L-serine [extracellular] => H+ [cytoplasm] + L-serine [cytoplasm] | several | - | AGP1 or GNP1 or AGP3 or GAP1 or DIP5 or TMS1 | -
r_1907: L-serine transport | L-serine [cytoplasm] => L-serine [endoplasmic reticulum] | several | - | - | -
r_1907_REV: L-serine transport (reversible) | L-serine [endoplasmic reticulum] => L-serine [cytoplasm] | several | - | - | -
r_2045: serine transport | L-serine [cytoplasm] => L-serine [mitochondrion] | several | - | - | -
r_2045_REV: serine transport (reversible) | L-serine [mitochondrion] => L-serine [cytoplasm] | several | - | - | -
r_3545: L-serine transport, cytoplasm-ER membrane | L-serine [cytoplasm] => L-serine [endoplasmic reticulum membrane] | several | - | - | -
r_3545_REV: L-serine transport, cytoplasm-ER membrane (reversible) | L-serine [endoplasmic reticulum membrane] => L-serine [cytoplasm] | several | - | - | -
r_1217_REV: L-serine transport (reversible) | H+ [cytoplasm] + L-serine [cytoplasm] => H+ [extracellular] + L-serine [extracellular] | several | - | AGP1 or GNP1 or AGP3 or GAP1 or DIP5 or TMS1 | -
r_1218: L-threonine transport | H+ [extracellular] + L-threonine [extracellular] => H+ [cytoplasm] + L-threonine [cytoplasm] | several | - | TAT1 or AGP1 or BAP3 or GNP1 or GAP1 | -
r_2072: threonine transport | L-threonine [cytoplasm] => L-threonine [mitochondrion] | several | - | - | -
r_4441: L-threonine transport, vacuoluar | L-threonine [cytoplasm] => L-threonine [vacuole] | several | - | - | -
r_4441_REV: L-threonine transport, vacuoluar (reversible) | L-threonine [vacuole] => L-threonine [cytoplasm] | several | - | - | -
r_1218_REV: L-threonine transport (reversible) | H+ [cytoplasm] + L-threonine [cytoplasm] => H+ [extracellular] + L-threonine [extracellular] | several | - | TAT1 or AGP1 or BAP3 or GNP1 or GAP1 | -
r_1219: L-tryptophan transport | H+ [extracellular] + L-tryptophan [extracellular] => H+ [cytoplasm] + L-tryptophan [cytoplasm] | several | - | BAP2 or TAT1 or BAP3 or GAP1 or TAT2 | -
r_2082: tryptophan transport | L-tryptophan [cytoplasm] => L-tryptophan [mitochondrion] | several | - | - | -
r_1219_REV: L-tryptophan transport (reversible) | H+ [cytoplasm] + L-tryptophan [cytoplasm] => H+ [extracellular] + L-tryptophan [extracellular] | several | - | BAP2 or TAT1 or BAP3 or GAP1 or TAT2 | -
r_1221: L-tyrosine transport | H+ [vacuole] + L-tyrosine [cytoplasm] => H+ [cytoplasm] + L-tyrosine [vacuole] | several | - | VBA2 or AVT1 | -
r_1223: L-tyrosine transport | H+ [extracellular] + L-tyrosine [extracellular] => H+ [cytoplasm] + L-tyrosine [cytoplasm] | several | - | BAP2 or TAT1 or AGP1 or BAP3 or GAP1 or TAT2 | -
r_2086: tyrosine transport | L-tyrosine [cytoplasm] => L-tyrosine [mitochondrion] | several | - | - | -
r_2087: tyrosine transport | L-tyrosine [cytoplasm] => L-tyrosine [peroxisome] | several | - | - | -
r_2087_REV: tyrosine transport (reversible) | L-tyrosine [peroxisome] => L-tyrosine [cytoplasm] | several | - | - | -
r_1223_REV: L-tyrosine transport (reversible) | H+ [cytoplasm] + L-tyrosine [cytoplasm] => H+ [extracellular] + L-tyrosine [extracellular] | several | - | BAP2 or TAT1 or AGP1 or BAP3 or GAP1 or TAT2 | -
r_1224: L-valine transport | H+ [extracellular] + L-valine [extracellular] => H+ [cytoplasm] + L-valine [cytoplasm] | several | - | BAP2 or TAT1 or AGP1 or BAP3 or GAP1 | -
r_2093: valine transport | L-valine [cytoplasm] => L-valine [mitochondrion] | several | - | - | -
r_2093_REV: valine transport (reversible) | L-valine [mitochondrion] => L-valine [cytoplasm] | several | - | - | -
r_1224_REV: L-valine transport (reversible) | H+ [cytoplasm] + L-valine [cytoplasm] => H+ [extracellular] + L-valine [extracellular] | several | - | BAP2 or TAT1 or AGP1 or BAP3 or GAP1 | -
r_1235: nicotinate transport | nicotinate [extracellular] => nicotinate [cytoplasm] | several | - | TNA1 | -
r_1235_REV: nicotinate transport (reversible) | nicotinate [cytoplasm] => nicotinate [extracellular] | several | - | TNA1 | -
r_1236: octadecanoate (n-C18:0) transport | stearate [cytoplasm] => stearate [peroxisome] | several | - | - | -
r_1236_REV: octadecanoate (n-C18:0) transport (reversible) | stearate [peroxisome] => stearate [cytoplasm] | several | - | - | -
r_3977: stearate [cytoplasm] SLIME rxn | stearate => 0.283475 fatty acid backbone + 0.284483 C18:0 chain | cytoplasm | - | - | -
r_3512: stearate transport, cytoplasm-ER membrane | stearate [cytoplasm] => stearate [endoplasmic reticulum membrane] | several | - | - | -
r_3512_REV: stearate transport, cytoplasm-ER membrane (reversible) | stearate [endoplasmic reticulum membrane] => stearate [cytoplasm] | several | - | - | -
r_3573: octadecanoate (n-C18:0) transport, cytoplasm-lipid particle | stearate [cytoplasm] => stearate [lipid particle] | several | - | - | -
r_3573_REV: octadecanoate (n-C18:0) transport, cytoplasm-lipid particle (reversible) | stearate [lipid particle] => stearate [cytoplasm] | several | - | - | -
r_1981_REV: octadecanoate (n-C18:0) transport (reversible) | stearate [cytoplasm] => stearate [extracellular] | several | - | - | -
r_1981: octadecanoate (n-C18:0) transport | stearate [extracellular] => stearate [cytoplasm] | several | - | - | -
r_3610_REV: stearate transport, cell envelope-cytoplasm (reversible) | stearate [cytoplasm] => stearate [cell envelope] | several | - | - | -
r_3610: stearate transport, cell envelope-cytoplasm | stearate [cell envelope] => stearate [cytoplasm] | several | - | - | -
r_3679_REV: stearate transport, mitochondrial membrane-cytoplasm (reversible) | stearate [cytoplasm] => stearate [mitochondrial membrane] | several | - | - | -
r_3679: stearate transport, mitochondrial membrane-cytoplasm | stearate [mitochondrial membrane] => stearate [cytoplasm] | several | - | - | -
r_1241: pantothenate transport | (R)-pantothenate [extracellular] + H+ [extracellular] => (R)-pantothenate [cytoplasm] + H+ [cytoplasm] | several | - | FEN2 | -
r_1241_REV: pantothenate transport (reversible) | (R)-pantothenate [cytoplasm] + H+ [cytoplasm] => (R)-pantothenate [extracellular] + H+ [extracellular] | several | - | FEN2 | -
r_1249: potassium transport | H+ [extracellular] + potassium [extracellular] => H+ [cytoplasm] + potassium [cytoplasm] | several | - | NHX1 or TRK1 | -
r_1249_REV: potassium transport (reversible) | H+ [cytoplasm] + potassium [cytoplasm] => H+ [extracellular] + potassium [extracellular] | several | - | NHX1 or TRK1 | -
r_4167_REV: Vacuolar cation-chloride cotransporter 1 (Vacuolar homolog of CCC family protein 1) (reversible) | potassium [cytoplasm] + sodium [cytoplasm] + chloride [cytoplasm] => sodium [vacuole] + potassium [vacuole] + chloride [vacuole] | several | 3.6.3.7 | VHC1 | -
r_4167: Vacuolar cation-chloride cotransporter 1 (Vacuolar homolog of CCC family protein 1) | sodium [vacuole] + potassium [vacuole] + chloride [vacuole] => potassium [cytoplasm] + sodium [cytoplasm] + chloride [cytoplasm] | several | 3.6.3.7 | VHC1 | -
r_4263_REV: Anion/proton exchange transporter GEF1 (CLC protein GEF1) (ClC-A) (ClC-Y1) (Voltage-gated chloride channel) [Cleaved into: GEF1 N-terminal; GEF1 C-terminal] (reversible) | chloride [cytoplasm] => chloride [Golgi] | several | - | GEF1 | -
r_4263: Anion/proton exchange transporter GEF1 (CLC protein GEF1) (ClC-A) (ClC-Y1) (Voltage-gated chloride channel) [Cleaved into: GEF1 N-terminal; GEF1 C-terminal] | chloride [Golgi] => chloride [cytoplasm] | several | - | GEF1 | -
r_1251: putrescine transport | H+ [cytoplasm] + putrescine [extracellular] => H+ [extracellular] + putrescine [cytoplasm] | several | - | TPO1 or TPO4 | -
r_1252: putrescine transport | H+ [vacuole] + putrescine [cytoplasm] => H+ [cytoplasm] + putrescine [vacuole] | several | - | TPO1 or TPO4 | -
r_1252_REV: putrescine transport (reversible) | H+ [cytoplasm] + putrescine [vacuole] => H+ [vacuole] + putrescine [cytoplasm] | several | - | TPO1 or TPO4 | -
r_1251_REV: putrescine transport (reversible) | H+ [extracellular] + putrescine [cytoplasm] => H+ [cytoplasm] + putrescine [extracellular] | several | - | TPO1 or TPO4 | -
r_1260: spermidine transport | H+ [cytoplasm] + spermidine [extracellular] => H+ [extracellular] + spermidine [cytoplasm] | several | - | AGP2 or DUR3 or GAP1 or TPO1 or TPO4 or SAM3 | -
r_1261: spermidine transport | H+ [vacuole] + spermidine [cytoplasm] => H+ [cytoplasm] + spermidine [vacuole] | several | - | TPO1 or TPO4 | -
r_1261_REV: spermidine transport (reversible) | H+ [cytoplasm] + spermidine [vacuole] => H+ [vacuole] + spermidine [cytoplasm] | several | - | TPO1 or TPO4 | -
r_1260_REV: spermidine transport (reversible) | H+ [extracellular] + spermidine [cytoplasm] => H+ [cytoplasm] + spermidine [extracellular] | several | - | AGP2 or DUR3 or GAP1 or TPO1 or TPO4 or SAM3 | -
r_1262: spermine transport | H+ [cytoplasm] + spermine [extracellular] => H+ [extracellular] + spermine [cytoplasm] | several | - | TPO2 or TPO1 or TPO4 or TPO3 | -
r_1263: spermine transport | H+ [vacuole] + spermine [cytoplasm] => H+ [cytoplasm] + spermine [vacuole] | several | - | TPO2 or TPO1 or TPO4 or TPO3 | -
r_1263_REV: spermine transport (reversible) | H+ [cytoplasm] + spermine [vacuole] => H+ [vacuole] + spermine [cytoplasm] | several | - | TPO2 or TPO1 or TPO4 or TPO3 | -
r_1262_REV: spermine transport (reversible) | H+ [extracellular] + spermine [cytoplasm] => H+ [cytoplasm] + spermine [extracellular] | several | - | TPO2 or TPO1 or TPO4 or TPO3 | -
r_1268: taurine transport | taurine [cytoplasm] => taurine [extracellular] | several | - | - | -
r_1268_REV: taurine transport (reversible) | taurine [extracellular] => taurine [cytoplasm] | several | - | - | -
r_2079: trehalose transporter | H+ [cytoplasm] + trehalose [cytoplasm] => H+ [extracellular] + trehalose [extracellular] | several | - | MAL11 | -
r_2079_REV: trehalose transporter (reversible) | H+ [extracellular] + trehalose [extracellular] => H+ [cytoplasm] + trehalose [cytoplasm] | several | - | MAL11 | -
r_2080: trehalose vacuolar transport | trehalose [cytoplasm] => trehalose [vacuole] | several | - | - | -
r_2080_REV: trehalose vacuolar transport (reversible) | trehalose [vacuole] => trehalose [cytoplasm] | several | - | - | -
r_3963: 1-phosphatidyl-1D-myo-inositol (1-16:0, 2-16:1) [cytoplasm] SLIME rxn | 1-phosphatidyl-1D-myo-inositol (1-16:0, 2-16:1) => 0.809028 1-phosphatidyl-1D-myo-inositol backbone + 0.256429 C16:0 chain + 0.254413 C16:1 chain | cytoplasm | - | - | -
r_3964: 1-phosphatidyl-1D-myo-inositol (1-16:1, 2-16:1) [cytoplasm] SLIME rxn | 1-phosphatidyl-1D-myo-inositol (1-16:1, 2-16:1) => 0.807012 1-phosphatidyl-1D-myo-inositol backbone + 0.508826 C16:1 chain | cytoplasm | - | - | -
r_3966: 1-phosphatidyl-1D-myo-inositol (1-18:1, 2-16:1) [cytoplasm] SLIME rxn | 1-phosphatidyl-1D-myo-inositol (1-18:1, 2-16:1) => 0.835066 1-phosphatidyl-1D-myo-inositol backbone + 0.254413 C16:1 chain + 0.282467 C18:1 chain | cytoplasm | - | - | -
r_3967: 1-phosphatidyl-1D-myo-inositol (1-16:0, 2-18:1) [cytoplasm] SLIME rxn | 1-phosphatidyl-1D-myo-inositol (1-16:0, 2-18:1) => 0.837082 1-phosphatidyl-1D-myo-inositol backbone + 0.256429 C16:0 chain + 0.282467 C18:1 chain | cytoplasm | - | - | -
r_3968: 1-phosphatidyl-1D-myo-inositol (1-16:1, 2-18:1) [cytoplasm] SLIME rxn | 1-phosphatidyl-1D-myo-inositol (1-16:1, 2-18:1) => 0.835066 1-phosphatidyl-1D-myo-inositol backbone + 0.254413 C16:1 chain + 0.282467 C18:1 chain | cytoplasm | - | - | -
r_3970: 1-phosphatidyl-1D-myo-inositol (1-18:1, 2-18:1) [cytoplasm] SLIME rxn | 1-phosphatidyl-1D-myo-inositol (1-18:1, 2-18:1) => 0.86312 1-phosphatidyl-1D-myo-inositol backbone + 0.564934 C18:1 chain | cytoplasm | - | - | -
r_3971: ergosteryl palmitoleate [endoplasmic reticulum membrane] SLIME rxn | ergosteryl palmitoleate [endoplasmic reticulum membrane] => 0.633054 ergosterol ester backbone [endoplasmic reticulum membrane] + 0.254413 C16:1 chain [cytoplasm] | several | - | - | -
r_3973: ergosterol ester transport, ER membrane-cytoplasm | ergosterol ester backbone [endoplasmic reticulum membrane] => ergosterol ester backbone [cytoplasm] | several | - | - | -
r_3973_REV: ergosterol ester transport, ER membrane-cytoplasm (reversible) | ergosterol ester backbone [cytoplasm] => ergosterol ester backbone [endoplasmic reticulum membrane] | several | - | - | -
r_3972: ergosteryl oleate [endoplasmic reticulum membrane] SLIME rxn | ergosteryl oleate [endoplasmic reticulum membrane] => 0.661108 ergosterol ester backbone [endoplasmic reticulum membrane] + 0.282467 C18:1 chain [cytoplasm] | several | - | - | -
r_3975: palmitate [cytoplasm] SLIME rxn | palmitate => 0.255421 fatty acid backbone + 0.256429 C16:0 chain | cytoplasm | - | - | -
r_3979: phosphatidyl-L-serine (1-16:0, 2-16:1) [endoplasmic reticulum membrane] SLIME rxn | phosphatidyl-L-serine (1-16:0, 2-16:1) [endoplasmic reticulum membrane] => 0.733964 phosphatidyl-L-serine backbone [endoplasmic reticulum membrane] + 0.256429 C16:0 chain [cytoplasm] + 0.254413 C16:1 chain [cytoplasm] | several | - | - | -
r_3987: phosphatidyl-L-serine transport, ER membrane-cytoplasm | phosphatidyl-L-serine backbone [endoplasmic reticulum membrane] => phosphatidyl-L-serine backbone [cytoplasm] | several | - | - | -
r_3987_REV: phosphatidyl-L-serine transport, ER membrane-cytoplasm (reversible) | phosphatidyl-L-serine backbone [cytoplasm] => phosphatidyl-L-serine backbone [endoplasmic reticulum membrane] | several | - | - | -
r_3980: phosphatidyl-L-serine (1-16:1, 2-16:1) [endoplasmic reticulum membrane] SLIME rxn | phosphatidyl-L-serine (1-16:1, 2-16:1) [endoplasmic reticulum membrane] => 0.731948 phosphatidyl-L-serine backbone [endoplasmic reticulum membrane] + 0.508826 C16:1 chain [cytoplasm] | several | - | - | -
r_3981: phosphatidyl-L-serine (1-18:0, 2-16:1) [endoplasmic reticulum membrane] SLIME rxn | phosphatidyl-L-serine (1-18:0, 2-16:1) [endoplasmic reticulum membrane] => 0.762018 phosphatidyl-L-serine backbone [endoplasmic reticulum membrane] + 0.254413 C16:1 chain [cytoplasm] + 0.284483 C18:0 chain [cytoplasm] | several | - | - | -
r_3982: phosphatidyl-L-serine (1-18:1, 2-16:1) [endoplasmic reticulum membrane] SLIME rxn | phosphatidyl-L-serine (1-18:1, 2-16:1) [endoplasmic reticulum membrane] => 0.760002 phosphatidyl-L-serine backbone [endoplasmic reticulum membrane] + 0.254413 C16:1 chain [cytoplasm] + 0.282467 C18:1 chain [cytoplasm] | several | - | - | -
r_3983: phosphatidyl-L-serine (1-16:0, 2-18:1) [endoplasmic reticulum membrane] SLIME rxn | phosphatidyl-L-serine (1-16:0, 2-18:1) [endoplasmic reticulum membrane] => 0.762018 phosphatidyl-L-serine backbone [endoplasmic reticulum membrane] + 0.256429 C16:0 chain [cytoplasm] + 0.282467 C18:1 chain [cytoplasm] | several | - | - | -
r_3984: phosphatidyl-L-serine (1-16:1, 2-18:1) [endoplasmic reticulum membrane] SLIME rxn | phosphatidyl-L-serine (1-16:1, 2-18:1) [endoplasmic reticulum membrane] => 0.760002 phosphatidyl-L-serine backbone [endoplasmic reticulum membrane] + 0.254413 C16:1 chain [cytoplasm] + 0.282467 C18:1 chain [cytoplasm] | several | - | - | -
r_3985: phosphatidyl-L-serine (1-18:0, 2-18:1) [endoplasmic reticulum membrane] SLIME rxn | phosphatidyl-L-serine (1-18:0, 2-18:1) [endoplasmic reticulum membrane] => 0.790072 phosphatidyl-L-serine backbone [endoplasmic reticulum membrane] + 0.284483 C18:0 chain [cytoplasm] + 0.282467 C18:1 chain [cytoplasm] | several | - | - | -
r_3986: phosphatidyl-L-serine (1-18:1, 2-18:1) [endoplasmic reticulum membrane] SLIME rxn | phosphatidyl-L-serine (1-18:1, 2-18:1) [endoplasmic reticulum membrane] => 0.788056 phosphatidyl-L-serine backbone [endoplasmic reticulum membrane] + 0.564934 C18:1 chain [cytoplasm] | several | - | - | -
r_3988: phosphatidylcholine (1-16:0, 2-16:1) [endoplasmic reticulum membrane] SLIME rxn | phosphatidylcholine (1-16:0, 2-16:1) [endoplasmic reticulum membrane] => 0.732035 phosphatidylcholine backbone [endoplasmic reticulum membrane] + 0.256429 C16:0 chain [cytoplasm] + 0.254413 C16:1 chain [cytoplasm] | several | - | - | -
r_3996: phosphatidylcholine transport, ER membrane-cytoplasm | phosphatidylcholine backbone [endoplasmic reticulum membrane] => phosphatidylcholine backbone [cytoplasm] | several | - | - | -
r_3996_REV: phosphatidylcholine transport, ER membrane-cytoplasm (reversible) | phosphatidylcholine backbone [cytoplasm] => phosphatidylcholine backbone [endoplasmic reticulum membrane] | several | - | - | -
r_3989: phosphatidylcholine (1-16:1, 2-16:1) [endoplasmic reticulum membrane] SLIME rxn | phosphatidylcholine (1-16:1, 2-16:1) [endoplasmic reticulum membrane] => 0.730019 phosphatidylcholine backbone [endoplasmic reticulum membrane] + 0.508826 C16:1 chain [cytoplasm] | several | - | - | -
r_3990: phosphatidylcholine (1-18:0, 2-16:1) [endoplasmic reticulum membrane] SLIME rxn | phosphatidylcholine (1-18:0, 2-16:1) [endoplasmic reticulum membrane] => 0.744089 phosphatidylcholine backbone [endoplasmic reticulum membrane] + 0.254413 C16:1 chain [cytoplasm] + 0.284483 C18:0 chain [cytoplasm] | several | - | - | -
r_3991: phosphatidylcholine (1-18:1, 2-16:1) [endoplasmic reticulum membrane] SLIME rxn | phosphatidylcholine (1-18:1, 2-16:1) [endoplasmic reticulum membrane] => 0.742074 phosphatidylcholine backbone [endoplasmic reticulum membrane] + 0.254413 C16:1 chain [cytoplasm] + 0.282467 C18:1 chain [cytoplasm] | several | - | - | -
r_3992: phosphatidylcholine (1-16:0, 2-18:1) [endoplasmic reticulum membrane] SLIME rxn | phosphatidylcholine (1-16:0, 2-18:1) [endoplasmic reticulum membrane] => 0.760089 phosphatidylcholine backbone [endoplasmic reticulum membrane] + 0.256429 C16:0 chain [cytoplasm] + 0.282467 C18:1 chain [cytoplasm] | several | - | - | -
r_3993: phosphatidylcholine (1-16:1, 2-18:1) [endoplasmic reticulum membrane] SLIME rxn | phosphatidylcholine (1-16:1, 2-18:1) [endoplasmic reticulum membrane] => 0.758073 phosphatidylcholine backbone [endoplasmic reticulum membrane] + 0.254413 C16:1 chain [cytoplasm] + 0.282467 C18:1 chain [cytoplasm] | several | - | - | -
r_3994: phosphatidylcholine (1-18:0, 2-18:1) [endoplasmic reticulum membrane] SLIME rxn | phosphatidylcholine (1-18:0, 2-18:1) [endoplasmic reticulum membrane] => 0.772143 phosphatidylcholine backbone [endoplasmic reticulum membrane] + 0.284483 C18:0 chain [cytoplasm] + 0.282467 C18:1 chain [cytoplasm] | several | - | - | -
r_3995: phosphatidylcholine (1-18:1, 2-18:1) [endoplasmic reticulum membrane] SLIME rxn | phosphatidylcholine (1-18:1, 2-18:1) [endoplasmic reticulum membrane] => 0.770127 phosphatidylcholine backbone [endoplasmic reticulum membrane] + 0.564934 C18:1 chain [cytoplasm] | several | - | - | -
r_3997: phosphatidylethanolamine (1-16:0, 2-16:1) [endoplasmic reticulum membrane] SLIME rxn | phosphatidylethanolamine (1-16:0, 2-16:1) [endoplasmic reticulum membrane] => 0.689954 phosphatidylethanolamine backbone [endoplasmic reticulum membrane] + 0.256429 C16:0 chain [cytoplasm] + 0.254413 C16:1 chain [cytoplasm] | several | - | - | -
r_4005: phosphatidylethanolamine transport, ER membrane-cytoplasm | phosphatidylethanolamine backbone [endoplasmic reticulum membrane] => phosphatidylethanolamine backbone [cytoplasm] | several | - | - | -
r_4005_REV: phosphatidylethanolamine transport, ER membrane-cytoplasm (reversible) | phosphatidylethanolamine backbone [cytoplasm] => phosphatidylethanolamine backbone [endoplasmic reticulum membrane] | several | - | - | -
r_3998: phosphatidylethanolamine (1-16:1, 2-16:1) [endoplasmic reticulum membrane] SLIME rxn | phosphatidylethanolamine (1-16:1, 2-16:1) [endoplasmic reticulum membrane] => 0.687939 phosphatidylethanolamine backbone [endoplasmic reticulum membrane] + 0.508826 C16:1 chain [cytoplasm] | several | - | - | -
r_3999: phosphatidylethanolamine (1-18:0, 2-16:1) [endoplasmic reticulum membrane] SLIME rxn | phosphatidylethanolamine (1-18:0, 2-16:1) [endoplasmic reticulum membrane] => 0.718008 phosphatidylethanolamine backbone [endoplasmic reticulum membrane] + 0.254413 C16:1 chain [cytoplasm] + 0.284483 C18:0 chain [cytoplasm] | several | - | - | -
r_4000: phosphatidylethanolamine (1-18:1, 2-16:1) [endoplasmic reticulum membrane] SLIME rxn | phosphatidylethanolamine (1-18:1, 2-16:1) [endoplasmic reticulum membrane] => 0.715992 phosphatidylethanolamine backbone [endoplasmic reticulum membrane] + 0.254413 C16:1 chain [cytoplasm] + 0.282467 C18:1 chain [cytoplasm] | several | - | - | -
r_4001: phosphatidylethanolamine (1-16:0, 2-18:1) [endoplasmic reticulum membrane] SLIME rxn | phosphatidylethanolamine (1-16:0, 2-18:1) [endoplasmic reticulum membrane] => 0.718008 phosphatidylethanolamine backbone [endoplasmic reticulum membrane] + 0.256429 C16:0 chain [cytoplasm] + 0.282467 C18:1 chain [cytoplasm] | several | - | - | -
r_4002: phosphatidylethanolamine (1-16:1, 2-18:1) [endoplasmic reticulum membrane] SLIME rxn | phosphatidylethanolamine (1-16:1, 2-18:1) [endoplasmic reticulum membrane] => 0.715992 phosphatidylethanolamine backbone [endoplasmic reticulum membrane] + 0.254413 C16:1 chain [cytoplasm] + 0.282467 C18:1 chain [cytoplasm] | several | - | - | -
r_4003: phosphatidylethanolamine (1-18:0, 2-18:1) [endoplasmic reticulum membrane] SLIME rxn | phosphatidylethanolamine (1-18:0, 2-18:1) [endoplasmic reticulum membrane] => 0.746062 phosphatidylethanolamine backbone [endoplasmic reticulum membrane] + 0.284483 C18:0 chain [cytoplasm] + 0.282467 C18:1 chain [cytoplasm] | several | - | - | -
r_4004: phosphatidylethanolamine (1-18:1, 2-18:1) [endoplasmic reticulum membrane] SLIME rxn | phosphatidylethanolamine (1-18:1, 2-18:1) [endoplasmic reticulum membrane] => 0.744046 phosphatidylethanolamine backbone [endoplasmic reticulum membrane] + 0.564934 C18:1 chain [cytoplasm] | several | - | - | -
r_4006: triglyceride (1-16:0, 2-16:1, 3-16:0) [endoplasmic reticulum membrane] SLIME rxn | triglyceride (1-16:0, 2-16:1, 3-16:0) [endoplasmic reticulum membrane] => 0.80532 triglyceride backbone [endoplasmic reticulum membrane] + 0.512858 C16:0 chain [cytoplasm] + 0.254413 C16:1 chain [cytoplasm] | several | - | - | -
r_4038: triglyceride transport, ER membrane-cytoplasm | triglyceride backbone [endoplasmic reticulum membrane] => triglyceride backbone [cytoplasm] | several | - | - | -
r_4038_REV: triglyceride transport, ER membrane-cytoplasm (reversible) | triglyceride backbone [cytoplasm] => triglyceride backbone [endoplasmic reticulum membrane] | several | - | - | -
r_4007: triglyceride (1-16:0, 2-18:1, 3-16:0) [endoplasmic reticulum membrane] SLIME rxn | triglyceride (1-16:0, 2-18:1, 3-16:0) [endoplasmic reticulum membrane] => 0.833373 triglyceride backbone [endoplasmic reticulum membrane] + 0.512858 C16:0 chain [cytoplasm] + 0.282467 C18:1 chain [cytoplasm] | several | - | - | -
r_4008: triglyceride (1-16:1, 2-16:1, 3-16:0) [endoplasmic reticulum membrane] SLIME rxn | triglyceride (1-16:1, 2-16:1, 3-16:0) [endoplasmic reticulum membrane] => 0.803304 triglyceride backbone [endoplasmic reticulum membrane] + 0.256429 C16:0 chain [cytoplasm] + 0.508826 C16:1 chain [cytoplasm] | several | - | - | -
r_4009: triglyceride (1-16:1, 2-18:1, 3-16:0) [endoplasmic reticulum membrane] SLIME rxn | triglyceride (1-16:1, 2-18:1, 3-16:0) [endoplasmic reticulum membrane] => 0.831358 triglyceride backbone [endoplasmic reticulum membrane] + 0.256429 C16:0 chain [cytoplasm] + 0.254413 C16:1 chain [cytoplasm] + 0.282467 C18:1 chain [cytoplasm] | several | - | - | -
r_4010: triglyceride (1-18:0, 2-16:1, 3-16:0) [endoplasmic reticulum membrane] SLIME rxn | triglyceride (1-18:0, 2-16:1, 3-16:0) [endoplasmic reticulum membrane] => 0.833373 triglyceride backbone [endoplasmic reticulum membrane] + 0.256429 C16:0 chain [cytoplasm] + 0.254413 C16:1 chain [cytoplasm] + 0.284483 C18:0 chain [cytoplasm] | several | - | - | -
r_4011: triglyceride (1-18:0, 2-18:1, 3-16:0) [endoplasmic reticulum membrane] SLIME rxn | triglyceride (1-18:0, 2-18:1, 3-16:0) [endoplasmic reticulum membrane] => 0.861427 triglyceride backbone [endoplasmic reticulum membrane] + 0.256429 C16:0 chain [cytoplasm] + 0.284483 C18:0 chain [cytoplasm] + 0.282467 C18:1 chain [cytoplasm] | several | - | - | -
r_4012: triglyceride (1-18:1, 2-16:1, 3-16:0) [endoplasmic reticulum membrane] SLIME rxn | triglyceride (1-18:1, 2-16:1, 3-16:0) [endoplasmic reticulum membrane] => 0.831358 triglyceride backbone [endoplasmic reticulum membrane] + 0.256429 C16:0 chain [cytoplasm] + 0.254413 C16:1 chain [cytoplasm] + 0.282467 C18:1 chain [cytoplasm] | several | - | - | -
r_4013: triglyceride (1-18:1, 2-18:1, 3-16:0) [endoplasmic reticulum membrane] SLIME rxn | triglyceride (1-18:1, 2-18:1, 3-16:0) [endoplasmic reticulum membrane] => 0.859411 triglyceride backbone [endoplasmic reticulum membrane] + 0.256429 C16:0 chain [cytoplasm] + 0.564934 C18:1 chain [cytoplasm] | several | - | - | -
r_4014: triglyceride (1-16:0, 2-16:1, 3-16:1) [endoplasmic reticulum membrane] SLIME rxn | triglyceride (1-16:0, 2-16:1, 3-16:1) [endoplasmic reticulum membrane] => 0.803304 triglyceride backbone [endoplasmic reticulum membrane] + 0.256429 C16:0 chain [cytoplasm] + 0.508826 C16:1 chain [cytoplasm] | several | - | - | -
r_4015: triglyceride (1-16:0, 2-18:1, 3-16:1) [endoplasmic reticulum membrane] SLIME rxn | triglyceride (1-16:0, 2-18:1, 3-16:1) [endoplasmic reticulum membrane] => 0.831358 triglyceride backbone [endoplasmic reticulum membrane] + 0.256429 C16:0 chain [cytoplasm] + 0.254413 C16:1 chain [cytoplasm] + 0.282467 C18:1 chain [cytoplasm] | several | - | - | -
r_4016: triglyceride (1-16:1, 2-16:1, 3-16:1) [endoplasmic reticulum membrane] SLIME rxn | triglyceride (1-16:1, 2-16:1, 3-16:1) [endoplasmic reticulum membrane] => 0.801288 triglyceride backbone [endoplasmic reticulum membrane] + 0.763239 C16:1 chain [cytoplasm] | several | - | - | -
r_4017: triglyceride (1-16:1, 2-18:1, 3-16:1) [endoplasmic reticulum membrane] SLIME rxn | triglyceride (1-16:1, 2-18:1, 3-16:1) [endoplasmic reticulum membrane] => 0.829342 triglyceride backbone [endoplasmic reticulum membrane] + 0.508826 C16:1 chain [cytoplasm] + 0.282467 C18:1 chain [cytoplasm] | several | - | - | -
r_4018: triglyceride (1-18:0, 2-16:1, 3-16:1) [endoplasmic reticulum membrane] SLIME rxn | triglyceride (1-18:0, 2-16:1, 3-16:1) [endoplasmic reticulum membrane] => 0.831358 triglyceride backbone [endoplasmic reticulum membrane] + 0.508826 C16:1 chain [cytoplasm] + 0.284483 C18:0 chain [cytoplasm] | several | - | - | -
r_4019: triglyceride (1-18:0, 2-18:1, 3-16:1) [endoplasmic reticulum membrane] SLIME rxn | triglyceride (1-18:0, 2-18:1, 3-16:1) [endoplasmic reticulum membrane] => 0.859411 triglyceride backbone [endoplasmic reticulum membrane] + 0.254413 C16:1 chain [cytoplasm] + 0.284483 C18:0 chain [cytoplasm] + 0.282467 C18:1 chain [cytoplasm] | several | - | - | -
r_4020: triglyceride (1-18:1, 2-16:1, 3-16:1) [endoplasmic reticulum membrane] SLIME rxn | triglyceride (1-18:1, 2-16:1, 3-16:1) [endoplasmic reticulum membrane] => 0.829342 triglyceride backbone [endoplasmic reticulum membrane] + 0.508826 C16:1 chain [cytoplasm] + 0.282467 C18:1 chain [cytoplasm] | several | - | - | -
r_4021: triglyceride (1-18:1, 2-18:1, 3-16:1) [endoplasmic reticulum membrane] SLIME rxn | triglyceride (1-18:1, 2-18:1, 3-16:1) [endoplasmic reticulum membrane] => 0.857395 triglyceride backbone [endoplasmic reticulum membrane] + 0.254413 C16:1 chain [cytoplasm] + 0.564934 C18:1 chain [cytoplasm] | several | - | - | -
r_4022: triglyceride (1-16:0, 2-16:1, 3-18:0) [endoplasmic reticulum membrane] SLIME rxn | triglyceride (1-16:0, 2-16:1, 3-18:0) [endoplasmic reticulum membrane] => 0.833373 triglyceride backbone [endoplasmic reticulum membrane] + 0.256429 C16:0 chain [cytoplasm] + 0.254413 C16:1 chain [cytoplasm] + 0.284483 C18:0 chain [cytoplasm] | several | - | - | -
r_4023: triglyceride (1-16:0, 2-18:1, 3-18:0) [endoplasmic reticulum membrane] SLIME rxn | triglyceride (1-16:0, 2-18:1, 3-18:0) [endoplasmic reticulum membrane] => 0.861427 triglyceride backbone [endoplasmic reticulum membrane] + 0.256429 C16:0 chain [cytoplasm] + 0.284483 C18:0 chain [cytoplasm] + 0.282467 C18:1 chain [cytoplasm] | several | - | - | -
r_4024: triglyceride (1-16:1, 2-16:1, 3-18:0) [endoplasmic reticulum membrane] SLIME rxn | triglyceride (1-16:1, 2-16:1, 3-18:0) [endoplasmic reticulum membrane] => 0.831358 triglyceride backbone [endoplasmic reticulum membrane] + 0.508826 C16:1 chain [cytoplasm] + 0.284483 C18:0 chain [cytoplasm] | several | - | - | -
r_4025: triglyceride (1-16:1, 2-18:1, 3-18:0) [endoplasmic reticulum membrane] SLIME rxn | triglyceride (1-16:1, 2-18:1, 3-18:0) [endoplasmic reticulum membrane] => 0.859411 triglyceride backbone [endoplasmic reticulum membrane] + 0.254413 C16:1 chain [cytoplasm] + 0.284483 C18:0 chain [cytoplasm] + 0.282467 C18:1 chain [cytoplasm] | several | - | - | -
r_4026: triglyceride (1-18:0, 2-16:1, 3-18:0) [endoplasmic reticulum membrane] SLIME rxn | triglyceride (1-18:0, 2-16:1, 3-18:0) [endoplasmic reticulum membrane] => 0.861427 triglyceride backbone [endoplasmic reticulum membrane] + 0.254413 C16:1 chain [cytoplasm] + 0.568965 C18:0 chain [cytoplasm] | several | - | - | -
r_4027: triglyceride (1-18:0, 2-18:1, 3-18:0) [endoplasmic reticulum membrane] SLIME rxn | triglyceride (1-18:0, 2-18:1, 3-18:0) [endoplasmic reticulum membrane] => 0.889481 triglyceride backbone [endoplasmic reticulum membrane] + 0.568965 C18:0 chain [cytoplasm] + 0.282467 C18:1 chain [cytoplasm] | several | - | - | -
r_4028: triglyceride (1-18:1, 2-16:1, 3-18:0) [endoplasmic reticulum membrane] SLIME rxn | triglyceride (1-18:1, 2-16:1, 3-18:0) [endoplasmic reticulum membrane] => 0.859411 triglyceride backbone [endoplasmic reticulum membrane] + 0.254413 C16:1 chain [cytoplasm] + 0.284483 C18:0 chain [cytoplasm] + 0.282467 C18:1 chain [cytoplasm] | several | - | - | -
r_4029: triglyceride (1-18:1, 2-18:1, 3-18:0) [endoplasmic reticulum membrane] SLIME rxn | triglyceride (1-18:1, 2-18:1, 3-18:0) [endoplasmic reticulum membrane] => 0.887465 triglyceride backbone [endoplasmic reticulum membrane] + 0.284483 C18:0 chain [cytoplasm] + 0.564934 C18:1 chain [cytoplasm] | several | - | - | -
r_4030: triglyceride (1-16:0, 2-16:1, 3-18:1) [endoplasmic reticulum membrane] SLIME rxn | triglyceride (1-16:0, 2-16:1, 3-18:1) [endoplasmic reticulum membrane] => 0.831358 triglyceride backbone [endoplasmic reticulum membrane] + 0.256429 C16:0 chain [cytoplasm] + 0.254413 C16:1 chain [cytoplasm] + 0.282467 C18:1 chain [cytoplasm] | several | - | - | -
r_4031: triglyceride (1-16:0, 2-18:1, 3-18:1) [endoplasmic reticulum membrane] SLIME rxn | triglyceride (1-16:0, 2-18:1, 3-18:1) [endoplasmic reticulum membrane] => 0.859411 triglyceride backbone [endoplasmic reticulum membrane] + 0.256429 C16:0 chain [cytoplasm] + 0.564934 C18:1 chain [cytoplasm] | several | - | - | -
r_4032: triglyceride (1-16:1, 2-16:1, 3-18:1) [endoplasmic reticulum membrane] SLIME rxn | triglyceride (1-16:1, 2-16:1, 3-18:1) [endoplasmic reticulum membrane] => 0.829342 triglyceride backbone [endoplasmic reticulum membrane] + 0.508826 C16:1 chain [cytoplasm] + 0.282467 C18:1 chain [cytoplasm] | several | - | - | -
r_4033: triglyceride (1-16:1, 2-18:1, 3-18:1) [endoplasmic reticulum membrane] SLIME rxn | triglyceride (1-16:1, 2-18:1, 3-18:1) [endoplasmic reticulum membrane] => 0.857395 triglyceride backbone [endoplasmic reticulum membrane] + 0.254413 C16:1 chain [cytoplasm] + 0.564934 C18:1 chain [cytoplasm] | several | - | - | -
r_4034: triglyceride (1-18:0, 2-16:1, 3-18:1) [endoplasmic reticulum membrane] SLIME rxn | triglyceride (1-18:0, 2-16:1, 3-18:1) [endoplasmic reticulum membrane] => 0.859411 triglyceride backbone [endoplasmic reticulum membrane] + 0.254413 C16:1 chain [cytoplasm] + 0.284483 C18:0 chain [cytoplasm] + 0.282467 C18:1 chain [cytoplasm] | several | - | - | -
r_4035: triglyceride (1-18:0, 2-18:1, 3-18:1) [endoplasmic reticulum membrane] SLIME rxn | triglyceride (1-18:0, 2-18:1, 3-18:1) [endoplasmic reticulum membrane] => 0.887465 triglyceride backbone [endoplasmic reticulum membrane] + 0.284483 C18:0 chain [cytoplasm] + 0.564934 C18:1 chain [cytoplasm] | several | - | - | -
r_4036: triglyceride (1-18:1, 2-16:1, 3-18:1) [endoplasmic reticulum membrane] SLIME rxn | triglyceride (1-18:1, 2-16:1, 3-18:1) [endoplasmic reticulum membrane] => 0.857395 triglyceride backbone [endoplasmic reticulum membrane] + 0.254413 C16:1 chain [cytoplasm] + 0.564934 C18:1 chain [cytoplasm] | several | - | - | -
r_4037: triglyceride (1-18:1, 2-18:1, 3-18:1) [endoplasmic reticulum membrane] SLIME rxn | triglyceride (1-18:1, 2-18:1, 3-18:1) [endoplasmic reticulum membrane] => 0.885449 triglyceride backbone [endoplasmic reticulum membrane] + 0.8474 C18:1 chain [cytoplasm] | several | - | - | -
r_1543: (1->3)-beta-D-glucan transport | (1->3)-beta-D-glucan [cell envelope] => (1->3)-beta-D-glucan [cytoplasm] | several | - | - | -
r_1543_REV: (1->3)-beta-D-glucan transport (reversible) | (1->3)-beta-D-glucan [cytoplasm] => (1->3)-beta-D-glucan [cell envelope] | several | - | - | -
r_1562: 1D-myo-inositol 1-phosphate transport | 1D-myo-inositol 1-phosphate [endoplasmic reticulum] => 1D-myo-inositol 1-phosphate [cytoplasm] | several | - | - | -
r_1562_REV: 1D-myo-inositol 1-phosphate transport (reversible) | 1D-myo-inositol 1-phosphate [cytoplasm] => 1D-myo-inositol 1-phosphate [endoplasmic reticulum] | several | - | - | -
r_1567: 2-dehydro-3-deoxy-D-arabino-heptonate7-phohsphate transport | 7-phospho-2-dehydro-3-deoxy-D-arabino-heptonic acid [cytoplasm] => 7-phospho-2-dehydro-3-deoxy-D-arabino-heptonic acid [mitochondrion] | several | - | - | -
r_1567_REV: 2-dehydro-3-deoxy-D-arabino-heptonate7-phohsphate transport (reversible) | 7-phospho-2-dehydro-3-deoxy-D-arabino-heptonic acid [mitochondrion] => 7-phospho-2-dehydro-3-deoxy-D-arabino-heptonic acid [cytoplasm] | several | - | - | -
r_1568: 2-dehydropantoate transport | 2-dehydropantoate [cytoplasm] => 2-dehydropantoate [mitochondrion] | several | - | - | -
r_1568_REV: 2-dehydropantoate transport (reversible) | 2-dehydropantoate [mitochondrion] => 2-dehydropantoate [cytoplasm] | several | - | - | -
r_1573: 2-isopropylmalate transport | 2-isopropylmalate [cytoplasm] => 2-isopropylmalate [extracellular] | several | - | - | -